One subsystem of GCA_000742135.1 (dienerlab/2026_strain_course), a genome-scale metabolic model of an organism or community that the file does not name: 34 reactions and 6 genes.

1. CDPdiacylglycerol:sn-glycerol-3-phosphate 3-phosphatidyltransferase, EC 2.7.8.5
   Glycerol-3-phosphate + CDP-diacylglycerol <-> CMP + Phosphatidylglycerophosphate  (cytosol)
   Genes: KN046818_1_2778

2. Phosphatidylglycerophosphate phosphohydrolase, EC 3.1.3.27
   H2O + Phosphatidylglycerophosphate -> Phosphate + H+ + Phosphatidylglycerol  (cytosol)
   Genes: KN046818_1_1796 or KN046818_1_3673 or KN046818_1_845

3. cardiolipin synthase, EC 2.7.8.41
   2 Phosphatidylglycerol <-> Glycerol + Cardiolipin  (cytosol)
   Genes: KN046818_1_1292 or KN046818_1_2574

4. Phosphatidylglycerol phosphate phosphatase (Ecoli), EC 3.1.3.27
   H2O + Phosphatidylglycerophosphate -> Phosphate + H+ + Phospatidylglycerol (Ecoli)  (cytosol)
   Genes: KN046818_1_1796 or KN046818_1_3673 or KN046818_1_845

5. Phosphatidylglycerol synthase (n-C12:0), EC 2.7.8.5
   Glycerol-3-phosphate + CDP-1,2-didodecanoylglycerol -> CMP + Phosphatidylglycerophosphate didodecanoyl  (cytosol)
   Genes: KN046818_1_2778

6. phosphatidylglycerol phosphate phosphatase (n-C14:0), EC 3.1.3.27
   H2O + Phosphatidylglycerophosphate didodecanoyl -> Phosphate + H+ + Phosphatidylglycerol didodecanoyl  (cytosol)
   Genes: KN046818_1_1796 or KN046818_1_3673 or KN046818_1_845

7. Phosphatidylglycerol synthase (n-C14:0), EC 2.7.8.5
   Glycerol-3-phosphate + CDP-1,2-ditetradecanoylglycerol -> CMP + Phosphatidylglycerophosphate ditetradecanoyl  (cytosol)
   Genes: KN046818_1_2778

8. phosphatidylglycerol phosphate phosphatase (n-C14:0), EC 3.1.3.27
   H2O + Phosphatidylglycerophosphate ditetradecanoyl -> Phosphate + H+ + Phosphatidylglycerol ditetradecanoyl  (cytosol)
   Genes: KN046818_1_1796 or KN046818_1_3673 or KN046818_1_845

9. Phosphatidylglycerol synthase (n-C14:1), EC 2.7.8.5
   Glycerol-3-phosphate + CDP-1,2-ditetradec-7-enoylglycerol -> CMP + Phosphatidylglycerophosphate ditetradec-7-enoyl  (cytosol)
   Genes: KN046818_1_2778

10. phosphatidylglycerol phosphate phosphatase (n-C14:1), EC 3.1.3.27
   H2O + Phosphatidylglycerophosphate ditetradec-7-enoyl -> Phosphate + H+ + Phosphatidylglycerol ditetradec-7-enoyl  (cytosol)
   Genes: KN046818_1_1796 or KN046818_1_3673 or KN046818_1_845

11. Phosphatidylglycerol synthase (n-C16:0), EC 2.7.8.5
   Glycerol-3-phosphate + CDP-1,2-dihexadecanoylglycerol -> CMP + Phosphatidylglycerophosphate dihexadecanoyl  (cytosol)
   Genes: KN046818_1_2778

12. phosphatidylglycerol phosphate phosphatase (n-C16:0), EC 3.1.3.27
   H2O + Phosphatidylglycerophosphate dihexadecanoyl -> Phosphate + H+ + Phosphatidylglycerol dihexadecanoyl  (cytosol)
   Genes: KN046818_1_1796 or KN046818_1_3673 or KN046818_1_845

13. Phosphatidylglycerol synthase (n-C16:1), EC 2.7.8.5
   Glycerol-3-phosphate + CDP-1,2-dihexadec-9-enoylglycerol -> CMP + Phosphatidylglycerophosphate dihexadec-9-enoyl  (cytosol)
   Genes: KN046818_1_2778

14. phosphatidylglycerol phosphate phosphatase (n-C16:1), EC 3.1.3.27
   H2O + Phosphatidylglycerophosphate dihexadec-9-enoyl -> Phosphate + H+ + Phosphatidylglycerol dihexadec-9-enoyl  (cytosol)
   Genes: KN046818_1_1796 or KN046818_1_3673 or KN046818_1_845

15. Phosphatidylglycerol synthase (n-C18:0), EC 2.7.8.5
   Glycerol-3-phosphate + CDP-1,2-dioctadecanoylglycerol -> CMP + Phosphatidylglycerophosphate dioctadecanoyl  (cytosol)
   Genes: KN046818_1_2778

16. phosphatidylglycerol phosphate phosphatase (n-C18:0), EC 3.1.3.27
   H2O + Phosphatidylglycerophosphate dioctadecanoyl -> Phosphate + H+ + Phosphatidylglycerol dioctadecanoyl  (cytosol)
   Genes: KN046818_1_1796 or KN046818_1_3673 or KN046818_1_845

17. Phosphatidylglycerol synthase (n-C18:1), EC 2.7.8.5
   Glycerol-3-phosphate + CDP-1,2-dioctadec-11-enoylglycerol -> CMP + Phosphatidylglycerophosphate dioctadec-11-enoyl  (cytosol)
   Genes: KN046818_1_2778

18. phosphatidylglycerol phosphate phosphatase (n-C18:1), EC 3.1.3.27
   H2O + Phosphatidylglycerophosphate dioctadec-11-enoyl -> Phosphate + H+ + Phosphatidylglycerol dioctadec-11-enoyl  (cytosol)
   Genes: KN046818_1_1796 or KN046818_1_3673 or KN046818_1_845

19. isoheptadecanoyl-CDPdiacylglycerol:sn-glycerol-3-phosphate 3-phosphatidyltransferase, EC 2.7.8.5
   Glycerol-3-phosphate + CDP-1,2-diisoheptadecanoylglycerol <-> CMP + Diisoheptadecanoylphosphatidylglycerophosphate  (cytosol)
   Genes: KN046818_1_2778

20. isoheptadecanoyl-Phosphatidylglycerophosphate phosphohydrolase, EC 3.1.3.27
   H2O + Diisoheptadecanoylphosphatidylglycerophosphate -> Phosphate + H+ + Diisoheptadecanoylphosphatidylglycerol  (cytosol)
   Genes: KN046818_1_1796 or KN046818_1_3673 or KN046818_1_845

21. anteisoheptadecanoyl-CDPdiacylglycerol:sn-glycerol-3-phosphate 3-phosphatidyltransferase, EC 2.7.8.5
   Glycerol-3-phosphate + CDP-1,2-dianteisoheptadecanoylglycerol <-> CMP + Dianteisoheptadecanoylphosphatidylglycerophosphate  (cytosol)
   Genes: KN046818_1_2778

22. anteisoheptadecanoyl-Phosphatidylglycerophosphate phosphohydrolase, EC 3.1.3.27
   H2O + Dianteisoheptadecanoylphosphatidylglycerophosphate -> Phosphate + H+ + Dianteisoheptadecanoylphosphatidylglycerol  (cytosol)
   Genes: KN046818_1_1796 or KN046818_1_3673 or KN046818_1_845

23. isotetradecanoyl-CDPdiacylglycerol:sn-glycerol-3-phosphate 3-phosphatidyltransferase, EC 2.7.8.5
   Glycerol-3-phosphate + CDP-1,2-diisotetradecanoylglycerol <-> CMP + Diisotetradecanoylphosphatidylglycerophosphate  (cytosol)
   Genes: KN046818_1_2778

24. isotetradecanoyl-Phosphatidylglycerophosphate phosphohydrolase, EC 3.1.3.27
   H2O + Diisotetradecanoylphosphatidylglycerophosphate -> Phosphate + H+ + Diisotetradecanoylphosphatidylglycerol  (cytosol)
   Genes: KN046818_1_1796 or KN046818_1_3673 or KN046818_1_845

25. isopentadecanoyl-CDPdiacylglycerol:sn-glycerol-3-phosphate 3-phosphatidyltransferase, EC 2.7.8.5
   Glycerol-3-phosphate + CDP-1,2-diisopentadecanoylglycerol <-> CMP + Diisopentadecanoylphosphatidylglycerophosphate  (cytosol)
   Genes: KN046818_1_2778

26. isopentadecanoyl-Phosphatidylglycerophosphate phosphohydrolase, EC 3.1.3.27
   H2O + Diisopentadecanoylphosphatidylglycerophosphate -> Phosphate + H+ + Diisopentadecanoylphosphatidylglycerol  (cytosol)
   Genes: KN046818_1_1796 or KN046818_1_3673 or KN046818_1_845

27. anteisopentadecanoyl-CDPdiacylglycerol:sn-glycerol-3-phosphate 3-phosphatidyltransferase, EC 2.7.8.5
   Glycerol-3-phosphate + CDP-1,2-dianteisopentadecanoylglycerol <-> CMP + Dianteisopentadecanoylphosphatidylglycerophosphate  (cytosol)
   Genes: KN046818_1_2778

28. anteisopentadecanoyl-Phosphatidylglycerophosphate phosphohydrolase, EC 3.1.3.27
   H2O + Dianteisopentadecanoylphosphatidylglycerophosphate -> Phosphate + H+ + Dianteisopentadecanoylphosphatidylglycerol  (cytosol)
   Genes: KN046818_1_1796 or KN046818_1_3673 or KN046818_1_845

29. isohexadecanoyl-CDPdiacylglycerol:sn-glycerol-3-phosphate 3-phosphatidyltransferase, EC 2.7.8.5
   Glycerol-3-phosphate + CDP-1,2-diisohexadecanoylglycerol <-> CMP + Diisohexadecanoylphosphatidylglycerophosphate  (cytosol)
   Genes: KN046818_1_2778

30. isohexadecanoyl-Phosphatidylglycerophosphate phosphohydrolase, EC 3.1.3.27
   H2O + Diisohexadecanoylphosphatidylglycerophosphate -> Phosphate + H+ + Diisohexadecanoylphosphatidylglycerol  (cytosol)
   Genes: KN046818_1_1796 or KN046818_1_3673 or KN046818_1_845

31. PGP phosphatase, EC 3.1.3.27
   H2O + phosphatidylglycerolphosphate (1-oleoyl, 2-palmitoyl) -> Phosphate + (2S)-2,3-dihydroxypropyl (2R)-2-(hexadecanoyloxy)-3-[(9Z)-octadec-9-enoyloxy]propyl phosphate  (cytosol)
   Genes: KN046818_1_1796 or KN046818_1_3673 or KN046818_1_845

32. phosphatidylglycerol phosphatase, EC 3.1.3.27
   H2O + phosphatidylglycerolphosphate (1,2-di-stearoyl) -> Phosphate + phosphatidylglycerol (dioctadecanoyl, n-C18:0)  (cytosol)
   Genes: KN046818_1_1796 or KN046818_1_3673 or KN046818_1_845

33. phosphatidylglycerol phosphatase, EC 3.1.3.27
   H2O + 1,2-dipalmitoyl-phosphatidylglycerol-phosphate -> Phosphate + (2R)-2,3-bis(hexadecanoyloxy)propyl (2S)-2,3-dihydroxypropyl phosphate  (cytosol)
   Genes: KN046818_1_1796 or KN046818_1_3673 or KN046818_1_845

34. phosphatidylglycerol phosphatase, EC 3.1.3.27
   H2O + Phosphatidylglycerophosphate (dihexadec-9-enoyl, n-C16:1) -> Phosphate + phosphatidylglycerol (dihexadec-9-enoyl, n-C16:1)  (cytosol)
   Genes: KN046818_1_1796 or KN046818_1_3673 or KN046818_1_845

Subsystem: cardiolipin biosynthesis I